Lipopolysaccharide biosynthesis in an organism or community that the file does not name
Subsystem of Escherichia_18 (cgj-tang/MAMBO_MCMC_run), a genome-scale metabolic model of an organism or community that the file does not name. It holds 18 reactions and 16 genes.
The model file names no subsystems; reactions are grouped by the subsystem or pathway that their identifiers have in BiGG, VMH, KEGG or MetaCyc, so a group may be only a fragment of its pathway.

reaction | equation | compartment | EC | gene rule | PMID
3 Hydroxytetradecanoly acyl carrier protein UDP N acetyl | UDP-N-acetylglucosamine + HMA => UDP-3-O-(beta-hydroxymyristoyl)-N-acetylglucosamine + ACP | cytosol_0 | 2.3.1.129 | kb|g.1445.peg.1824 | -
UDP-3-O-acetylglucosamine deacetylase | H2O + UDP-3-O-(beta-hydroxymyristoyl)-N-acetylglucosamine <=> Acetate + UDP-3-O-(beta-hydroxymyristoyl)-D-glucosamine | cytosol_0 | 3.5.1.108 | kb|g.1445.peg.393 | -
UDP-3-O-(3-hydroxymyristoyl)glucosamine acyltransferase | UDP-3-O-(beta-hydroxymyristoyl)-D-glucosamine + HMA => H+ + UDP-2,3-bis(3-hydroxytetradecanoyl)glucosamine + ACP | cytosol_0 | 2.3.1.191 | kb|g.1445.peg.1053 | -
UDP-2,3-bis(3-hydroxytetradecanoyl)-beta-D-glucosamine:2,3-bis-(3- | UDP-2,3-bis(3-hydroxytetradecanoyl)glucosamine + Lipid X <=> UDP + Lipid A disaccharide | cytosol_0 | 2.4.1.182 | kb|g.1445.peg.1695 | -
ATP:2,3,2',3'-tetrakis(3-hydroxytetradecanoyl)-D-glucosaminyl-beta- | ATP + Lipid A disaccharide <=> ADP + Lipid IV(A) | cytosol_0 | 2.7.1.130 | kb|g.1445.peg.4005 | -
3-deoxy-D-manno-octulosonic acid transferase | CMP-KDO + Lipid IV(A) => CMP + KDO-lipid IV(A) | cytosol_0 | 2.4.99.12 | unknown gene | -
3-deoxy-D-manno-octulosonic acid transferase | CMP-KDO + KDO-lipid IV(A) => CMP + kdo2-lipid iva | cytosol_0 | 2.4.99.13 | unknown gene | -
Endotoxin Synthesis (lauroyl transferase) | kdo2-lipid iva + Dodecanoyl-ACP => Lauroyl-KDO2-lipid IV(A) + ACP | cytosol_0 | 2.3.1.-, 2.3.1.241 | kb|g.1445.peg.1573 | -
Endotoxin Synthesis (myristoyl transferase) | Lauroyl-KDO2-lipid IV(A) + Myristoyl-ACP => kdo2-lipid a + ACP | cytosol_0 | 2.3.1.- | (kb|g.1445.peg.732) or (kb|g.1445.peg.42) | -
UDP-2,3-bis(3-hydroxytetradecanoyl)glucosamine diphosphatase | H2O + UDP-2,3-bis(3-hydroxytetradecanoyl)glucosamine => UMP + Lipid X | cytosol_0 | 3.6.1.54 | unknown gene | -
2-Dehydro-3-deoxy-D-octonate-8-phosphate | H2O + Phosphoenolpyruvate + D-Arabinose5-phosphate => Phosphate + H+ + 3-Deoxy-D-manno-octulosonate8-phosphate | cytosol_0 | 2.5.1.55, 4.1.2.16 | kb|g.1445.peg.60 | -
3-Deoxy-D-manno-octulosonate-8-phosphate 8-phosphohydrolase | H2O + 3-Deoxy-D-manno-octulosonate8-phosphate => Phosphate + H+ + KDO | cytosol_0 | 3.1.3.45 | kb|g.1445.peg.2420 | -
CTP:3-deoxy-D-manno-octulosonate cytidylyltransferase | CTP + KDO => PPi + CMP-KDO | cytosol_0 | 2.7.7.38 | kb|g.1445.peg.4345 | -
sedoheptulose 7-phosphate isomerase | Sedoheptulose7-phosphate <=> D-Glycero-D-manno-heptose7-phosphate | cytosol_0 | 5.3.1.28 | (kb|g.1445.peg.2363) or (kb|g.1445.peg.1520) | -
D-glycero-D-manno-heptose 7-phosphate kinase | ATP + D-Glycero-D-manno-heptose7-phosphate <=> ADP + D-Glycero-D-manno-heptose1-7-bisphosphate | cytosol_0 | 2.7.1.167 | kb|g.1445.peg.2803 | -
D-glycero-D-manno-heptose 1,7-bisphosphate phosphatase | H2O + D-Glycero-D-manno-heptose1-7-bisphosphate => Phosphate + H+ + D-Glycero-D-manno-heptose1-phosphate | cytosol_0 | 3.1.3.82 | kb|g.1445.peg.1659 | -
D-glycero-D-manno-hepose 1-phosphate adenyltransferase | ATP + D-Glycero-D-manno-heptose1-phosphate <=> PPi + ADP-D-glycero-D-manno-heptose | cytosol_0 | 2.7.7.70 | kb|g.1445.peg.2803 | -
ADP-D-glycero-D-manno-heptose 6-epimerase | ADP-D-glycero-D-manno-heptose <=> ADP-L-glycero-D-manno-heptose | cytosol_0 | 5.1.3.20 | kb|g.1445.peg.2473 | -

Genes: kb|g.1445.peg.1824, kb|g.1445.peg.60, kb|g.1445.peg.2473, kb|g.1445.peg.2420, kb|g.1445.peg.2803, kb|g.1445.peg.1695, kb|g.1445.peg.1573, kb|g.1445.peg.1659, kb|g.1445.peg.4345, kb|g.1445.peg.732, kb|g.1445.peg.42, kb|g.1445.peg.393, kb|g.1445.peg.4005, kb|g.1445.peg.2363, kb|g.1445.peg.1520, kb|g.1445.peg.1053